One subsystem of Rectum.out.p_ctg.gfa.seq.fa.len.circular.fa.090 (ParkinsonLab/ChickenGIT_modeling), a genome-scale metabolic model of an organism or community that the file does not name: 19 reactions and 3 genes.

1. Ethanol:NAD+ oxidoreductase, EC 1.1.1.1
   NAD + Ethanol <-> H+ + NADH + Acetaldehyde  (cytosol)
   Genes: Rectum_out_p_ctg_gfa_seq_fa_len_circular_477059_479638

2. acetaldehyde:NAD+ oxidoreductase (CoA-acetylating), EC 1.2.1.10
   NAD + CoA + Acetaldehyde <-> H+ + NADH + Acetyl-CoA  (cytosol)
   Genes: Rectum_out_p_ctg_gfa_seq_fa_len_circular_477059_479638

3. Glycerol:NAD+ oxidoreductase, EC 1.1.1.1
   NAD + Glycerol <-> H+ + NADH + D-Glyceraldehyde  (cytosol)
   Genes: Rectum_out_p_ctg_gfa_seq_fa_len_circular_477059_479638

4. butanal:NAD+ oxidoreductase (CoA-acylating), EC 1.2.1.57
   NAD + CoA + Butanal <-> H+ + NADH + Butyryl-CoA  (cytosol)
   Genes: Rectum_out_p_ctg_gfa_seq_fa_len_circular_477050_479632

5. Retinol:NAD+ oxidoreductase, EC 1.1.1.1
   NAD + Retinol <-> H+ + NADH + Retinal  (cytosol)
   Genes: Rectum_out_p_ctg_gfa_seq_fa_len_circular_477059_479638

6. Propane-1,3-diol:NAD+ 1-oxidoreductase, EC 1.1.1.1
   H+ + NADH + Propanal <-> NAD + Optal  (cytosol)
   Genes: Rectum_out_p_ctg_gfa_seq_fa_len_circular_477059_479638 or Rectum_out_p_ctg_gfa_seq_fa_len_circular_924873_926033

7. Phenylethylalcohol:NAD+ oxidoreductase, EC 1.1.1.1
   NAD + 2-phenylethanol <-> H+ + NADH + alpha-Tolualdehyde  (cytosol)
   Genes: Rectum_out_p_ctg_gfa_seq_fa_len_circular_477059_479638

8. 4-Hydroxyphenylethanol:NAD+ oxidoreductase, EC 1.1.1.1
   NAD + Tyrosol <-> H+ + NADH + 4-Hydroxyphenylacetaldehyde  (cytosol)
   Genes: Rectum_out_p_ctg_gfa_seq_fa_len_circular_477059_479638

9. rxn03282, EC 1.1.1.1
   NAD + 5beta-Cholestane-3alpha,7alpha,26-triol <-> H+ + NADH + 3alpha,7alpha-Dihydroxy-5beta-cholestan-26-al  (cytosol)
   Genes: Rectum_out_p_ctg_gfa_seq_fa_len_circular_477059_479638

10. 3,4-Dihydroxyphenylethyleneglycol:NAD+ oxidoreductase, EC 1.1.1.1
   NAD + 3,4-Dihydroxyphenylethyleneglycol <-> H+ + NADH + 3,4-Dihydroxymandelaldehyde  (cytosol)
   Genes: Rectum_out_p_ctg_gfa_seq_fa_len_circular_477059_479638

11. 3-Methylbutanol:NAD(P) oxidoreductase, EC 1.1.1.1
   NAD + Isoamyl alcohol <-> H+ + NADH + 3-Methylbutanal  (cytosol)
   Genes: Rectum_out_p_ctg_gfa_seq_fa_len_circular_477059_479638

12. 1-hydroxymethylnaphthalene:NAD+ oxidoreductase, EC 1.1.1.1
   NAD + 1-Naphthalenemethanol <-> H+ + NADH + 1-Naphthaldehyde  (cytosol)
   Genes: Rectum_out_p_ctg_gfa_seq_fa_len_circular_477059_479638

13. (2-naphthyl)methanol:NAD+ oxidoreductase, EC 1.1.1.1
   NAD + (2-Naphthyl)methanol <-> H+ + NADH + 2-Naphthaldehyde  (cytosol)
   Genes: Rectum_out_p_ctg_gfa_seq_fa_len_circular_477059_479638

14. Trichloroethanol:NAD+ oxidoreductase, EC 1.1.1.1
   H+ + NADH + Chloral hydrate -> H2O + NAD + Trichloroethanol  (cytosol)
   Genes: Rectum_out_p_ctg_gfa_seq_fa_len_circular_477059_479638

15. alcophosphamide:NAD+ oxidoreductase, EC 1.1.1.1
   H+ + NADH + Aldophosphamide <-> NAD + Alcophosphamide  (cytosol)
   Genes: Rectum_out_p_ctg_gfa_seq_fa_len_circular_477059_479638

16. 2-phenyl-1,3-propanediol monocarbamate:NAD+ oxidoreductase, EC 1.1.1.1
   NAD + 2-Phenyl-1,3-propanediol monocarbamate <-> H+ + NADH + 3-Carbamoyl-2-phenylpropionaldehyde  (cytosol)
   Genes: Rectum_out_p_ctg_gfa_seq_fa_len_circular_477059_479638

17. 4-hydroxy-5-phenyltetrahydro-1,3-oxazin-2-one:NAD+ oxidoreductase, EC 1.1.1.1
   NAD + 4-Hydroxy-5-phenyltetrahydro-1,3-oxazin-2-one <-> H+ + NADH + 5-Phenyl-1,3-oxazinane-2,4-dione  (cytosol)
   Genes: Rectum_out_p_ctg_gfa_seq_fa_len_circular_477059_479638

18. trans-3-Chloro-2-propene-1-ol:NAD+ oxidoreductase, EC 1.1.1.1
   NAD + trans-3-Chloro-2-propene-1-ol <-> H+ + NADH + 3-Chloroallyl aldehyde  (cytosol)
   Genes: Rectum_out_p_ctg_gfa_seq_fa_len_circular_477059_479638

19. cis-3-Chloro-2-propene-1-ol:NAD+ oxidoreductase, EC 1.1.1.1
   NAD + cis-3-Chloro-2-propene-1-ol <-> H+ + NADH + cis-3-Chloroallyl aldehyde  (cytosol)
   Genes: Rectum_out_p_ctg_gfa_seq_fa_len_circular_477059_479638

Genes: Rectum_out_p_ctg_gfa_seq_fa_len_circular_477059_479638, Rectum_out_p_ctg_gfa_seq_fa_len_circular_477050_479632, Rectum_out_p_ctg_gfa_seq_fa_len_circular_924873_926033

Subsystem: ethanol degradation I